Gut microbiome atlas model msp_0223: Tryptophan metabolism
Organism: [Clostridium] sp. L2-50 (metagenomic species pangenome msp_0223)
4 reactions.
The model file names no subsystems; reactions are grouped by the subsystem or pathway that their identifiers have in BiGG, VMH, KEGG or MetaCyc, so a group may be only a fragment of its pathway.

1. L-Tryptophan:oxygen 2-oxidoreductase(decarboxylating) (rxn00479), EC 1.13.12.3
   O2 + L-Tryptophan => H2O + CO2 + Indole-3-acetamide  (cytosol)

2. N-Formylanthranilate amidohydrolase (rxn00729), EC 3.5.1.9
   H2O + Formylanthranilate <=> Formate + H+ + Anthranilate  (cytosol)

3. N-Formyl-L-kynurenine amidohydrolase (rxn01437), EC 3.5.1.9
   H2O + N-Formylkynurenine <=> Formate + H+ + L-Kynurenine  (cytosol)

4. Aryl-formylamine amidohydrolase (rxn03362), EC 3.5.1.9
   H2O + 5-Hydroxy-N-formylkynurenine <=> Formate + H+ + 5-Hydroxykynurenine  (cytosol)